Xylan Metabolism in an organism or community that the file does not name
Subsystem of SRR9205708.asm1 (Gibbons-Lab/2021_microbiome_course_data), a genome-scale metabolic model of an organism or community that the file does not name. It holds 5 reactions and 4 genes.
The model file names no subsystems; reactions are grouped by the subsystem or pathway that their identifiers have in BiGG, VMH, KEGG or MetaCyc, so a group may be only a fragment of its pathway.

1. Alpha-glucuronidase, de-branching xylan
   H2O + Xylan (4 backbone units, 1 glcur side chain) <-> D-Glucuronate + Xylotetraose  (cytosol)
   Genes: k141_155_119

2. Exo-xylosidase
   3 H2O + Xylotetraose <-> 4 D-Xylose  (cytosol)
   Genes: k141_108_31 or k141_155_59

3. Exo-xylosidase
   2 H2O + Xylotriose <-> 3 D-Xylose  (cytosol)
   Genes: k141_108_31 or k141_155_59

4. Exo-xylosidase
   H2O + Xylobiose <-> 2 D-Xylose  (cytosol)
   Genes: k141_108_31 or k141_155_59

5. Xylanase (endo-acting) (extracellular)
   H2O + Xylan (8 backbone units, 2 glcur side chain) -> 2 Xylan (4 backbone units, 1 glcur side chain)  (extracellular space)
   Genes: k141_155_117